2-Oxocarboxylic acid metabolism - Gluconacetobacter diazotrophicus PA1 5 (Brazil)
KEGG pathway gdi01210
Organism: Gluconacetobacter diazotrophicus PA1 5 (Brazil) (Prokaryotes > Bacteria > Alphaproteobacteria > Gluconacetobacter)
Derived from the reference map by orthology, which does not show that the pathway is active here.
Class: Pathway map

Valine/isoleucine biosynthesis, pyruvate => valine / 2-oxobutanoate => isoleucine (module M00019, complete in this genome)
(1) Pyruvate => (S)-2-Acetolactate. (S)-2-Acetolactate + CO2 <=> 2 Pyruvate (R00226, EC 2.2.1.6). Catalysed by acetolactate synthase I/II/III large subunit: ilvI (GDI0022), GDI2731; acetolactate synthase I/III small subunit: ilvH (GDI0023).
(2) (S)-2-Acetolactate <=> 3-Hydroxy-3-methyl-2-oxobutanoic acid (R05071, EC 1.1.1.86). Catalysed by ketol-acid reductoisomerase: ilvC (GDI0024).
(3) 3-Hydroxy-3-methyl-2-oxobutanoic acid => (R)-2,3-Dihydroxy-3-methylbutanoate. (R)-2,3-Dihydroxy-3-methylbutanoate + NADP+ <=> 3-Hydroxy-3-methyl-2-oxobutanoic acid + NADPH + H+ (R04440, EC 1.1.1.86). Catalysed by ketol-acid reductoisomerase: ilvC.
* Alternative to steps 2-3: (S)-2-Acetolactate => (R)-2,3-Dihydroxy-3-methylbutanoate. (R)-2,3-Dihydroxy-3-methylbutanoate + NADP+ <=> (S)-2-Acetolactate + NADPH + H+ (R04439, EC 1.1.1.86). Catalysed by ketol-acid reductoisomerase: ilvC.
(4) (R)-2,3-Dihydroxy-3-methylbutanoate => 3-Methyl-2-oxobutanoic acid. (R)-2,3-Dihydroxy-3-methylbutanoate <=> 3-Methyl-2-oxobutanoic acid + H2O (R04441, EC 4.2.1.9). Catalysed by dihydroxy-acid dehydratase: GDI3847.
(5) 3-Methyl-2-oxobutanoic acid <=> L-Valine. L-Valine + 2-Oxoglutarate <=> 3-Methyl-2-oxobutanoic acid + L-Glutamate (R01214, EC 2.6.1.42). Catalysed by branched-chain amino acid aminotransferase: ilvE (GDI1184), ilvE (GDI2479).
(6) New starting compound: 2-Oxobutanoate => (S)-2-Aceto-2-hydroxybutanoate. Pyruvate + 2-Oxobutanoate <=> (S)-2-Aceto-2-hydroxybutanoate + CO2 (R08648, EC 2.2.1.6). Catalysed by acetolactate synthase I/II/III large subunit: ilvI, GDI2731; acetolactate synthase I/III small subunit: ilvH.
(7) (S)-2-Aceto-2-hydroxybutanoate <=> (R)-3-Hydroxy-3-methyl-2-oxopentanoate (R05069, EC 1.1.1.86). Catalysed by ketol-acid reductoisomerase: ilvC.
(8) (R)-3-Hydroxy-3-methyl-2-oxopentanoate => (R)-2,3-Dihydroxy-3-methylpentanoate. (R)-2,3-Dihydroxy-3-methylpentanoate + NADP+ <=> (R)-3-Hydroxy-3-methyl-2-oxopentanoate + NADPH + H+ (R05068, EC 1.1.1.86). Catalysed by ketol-acid reductoisomerase: ilvC.
(9) (R)-2,3-Dihydroxy-3-methylpentanoate => (S)-3-Methyl-2-oxopentanoic acid. (R)-2,3-Dihydroxy-3-methylpentanoate <=> (S)-3-Methyl-2-oxopentanoic acid + H2O (R05070, EC 4.2.1.9). Catalysed by dihydroxy-acid dehydratase: GDI3847.
(10) (S)-3-Methyl-2-oxopentanoic acid <=> L-Isoleucine. L-Isoleucine + 2-Oxoglutarate <=> (S)-3-Methyl-2-oxopentanoic acid + L-Glutamate (R02199, EC 2.6.1.42). Catalysed by branched-chain amino acid aminotransferase: ilvE.

Citrate cycle, first carbon oxidation, oxaloacetate => 2-oxoglutarate (module M00010, complete in this genome)
(1) Oxaloacetate + Acetyl-CoA => Citrate. Citrate + CoA <=> Acetyl-CoA + H2O + Oxaloacetate (R00351, EC 2.3.3.1). Catalysed by citrate synthase: GDI1830.
(2) Citrate => Isocitrate. Citrate <=> cis-Aconitate + H2O (R01325, EC 4.2.1.3). Catalysed by aconitate hydratase: acnA (GDI1355). Then: Isocitrate <=> cis-Aconitate + H2O (R01900, EC 4.2.1.3). Catalysed by aconitate hydratase: acnA. Alternatively: Citrate <=> Isocitrate (R01324, EC 4.2.1.3). Catalysed by aconitate hydratase: acnA.
(3) Isocitrate => 2-Oxoglutarate. Isocitrate + NADP+ <=> Oxalosuccinate + NADPH + H+ (R01899, EC 1.1.1.42). Catalysed by isocitrate dehydrogenase: icd (GDI0904). Then: Oxalosuccinate <=> 2-Oxoglutarate + CO2 (R00268, EC 1.1.1.42). Catalysed by isocitrate dehydrogenase: icd. Alternatively: Isocitrate + NADP+ <=> 2-Oxoglutarate + CO2 + NADPH + H+ (R00267, EC 1.1.1.42). Catalysed by isocitrate dehydrogenase: icd. Alternatively: Isocitrate + NAD+ <=> 2-Oxoglutarate + CO2 + NADH + H+ (R00709, EC 1.1.1.41). Catalysed by isocitrate dehydrogenase (NAD+): GDI1991.

Ornithine biosynthesis, glutamate => ornithine (module M00028, complete in this genome)
(1) L-Glutamate => N-Acetyl-L-glutamate. Acetyl-CoA + L-Glutamate <=> CoA + N-Acetyl-L-glutamate (R00259, EC 2.3.1.1). Catalysed by glutamate N-acetyltransferase / amino-acid N-acetyltransferase: argJ (GDI0794).
(2) N-Acetyl-L-glutamate => N-Acetyl-L-glutamate 5-phosphate. ATP + N-Acetyl-L-glutamate <=> ADP + N-Acetyl-L-glutamate 5-phosphate (R02649, EC 2.7.2.8). Catalysed by acetylglutamate kinase: argB (GDI2133).
(3) N-Acetyl-L-glutamate 5-phosphate => N-Acetyl-L-glutamate 5-semialdehyde. N-Acetyl-L-glutamate 5-semialdehyde + Orthophosphate + NADP+ <=> N-Acetyl-L-glutamate 5-phosphate + NADPH + H+ (R03443, EC 1.2.1.38). Catalysed by N-acetyl-gamma-glutamyl-phosphate reductase: argC (GDI2258).
(4) N-Acetyl-L-glutamate 5-semialdehyde => N-Acetylornithine. N-Acetylornithine + 2-Oxoglutarate <=> N-Acetyl-L-glutamate 5-semialdehyde + L-Glutamate (R02283, EC 2.6.1.11). Catalysed by acetylornithine/N-succinyldiaminopimelate aminotransferase: argD (GDI1464).
(5) N-Acetylornithine => L-Ornithine. N-Acetylornithine + H2O <=> Acetate + L-Ornithine (R00669, EC 3.5.1.16). Catalysed by acetylornithine deacetylase: argE (GDI0462). Alternatively: N-Acetylornithine + L-Glutamate <=> L-Ornithine + N-Acetyl-L-glutamate (R02282, EC 2.3.1.35). Catalysed by glutamate N-acetyltransferase / amino-acid N-acetyltransferase: argJ.

Leucine biosynthesis, 2-oxoisovalerate => 2-oxoisocaproate (module M00432, complete in this genome)
(1) 3-Methyl-2-oxobutanoic acid + Acetyl-CoA => alpha-Isopropylmalate. alpha-Isopropylmalate + CoA <=> Acetyl-CoA + 3-Methyl-2-oxobutanoic acid + H2O (R01213, EC 2.3.3.13). Catalysed by 2-isopropylmalate synthase: leuA (GDI2339).
(2) alpha-Isopropylmalate => (2R,3S)-3-Isopropylmalate. alpha-Isopropylmalate <=> 2-Isopropylmaleate + H2O (R03968, EC 4.2.1.33). Catalysed by 3-isopropylmalate/(R)-2-methylmalate dehydratase large subunit: leuC (GDI3087); 3-isopropylmalate/(R)-2-methylmalate dehydratase small subunit: leuD (GDI3086). Then: (2R,3S)-3-Isopropylmalate <=> 2-Isopropylmaleate + H2O (R04001, EC 4.2.1.33). Catalysed by 3-isopropylmalate/(R)-2-methylmalate dehydratase large subunit: leuC; 3-isopropylmalate/(R)-2-methylmalate dehydratase small subunit: leuD.
(3) (2R,3S)-3-Isopropylmalate => 4-Methyl-2-oxopentanoate. (2R,3S)-3-Isopropylmalate + NAD+ <=> (2S)-2-Isopropyl-3-oxosuccinate + NADH + H+ (R04426, EC 1.1.1.85). Catalysed by 3-isopropylmalate dehydrogenase: leuB (GDI3085). Then: 4-Methyl-2-oxopentanoate + CO2 <=> (2S)-2-Isopropyl-3-oxosuccinate (R01652). Non-enzymatic.

Isoleucine biosynthesis, pyruvate => 2-oxobutanoate (module M00535, partly present)
(1) Pyruvate => (R)-2-Methylmalate. Reaction R07399. No gene is listed for this step.
(2) (R)-2-Methylmalate => 2-Methylmaleate. (R)-2-Methylmalate <=> 2-Methylmaleate + H2O (R03896, EC 4.2.1.35). Catalysed by 3-isopropylmalate/(R)-2-methylmalate dehydratase large subunit: leuC; 3-isopropylmalate/(R)-2-methylmalate dehydratase small subunit: leuD.
(3) 2-Methylmaleate => D-erythro-3-Methylmalate. 2-Methylmaleate + H2O <=> D-erythro-3-Methylmalate (R03898, EC 4.2.1.35). Catalysed by 3-isopropylmalate/(R)-2-methylmalate dehydratase large subunit: leuC; 3-isopropylmalate/(R)-2-methylmalate dehydratase small subunit: leuD.
(4) D-erythro-3-Methylmalate => 2-Oxobutanoate. 2-Oxobutanoate + CO2 + NADH + H+ <=> D-erythro-3-Methylmalate + NAD+ (R00994, EC 1.1.1.85). Catalysed by 3-isopropylmalate dehydrogenase: leuB.

Further reactions
* L-Aspartate => 4-Phospho-L-aspartate. ATP + L-Aspartate <=> ADP + 4-Phospho-L-aspartate (R00480, EC 2.7.2.4). Catalysed by aspartate kinase: lysC (GDI1909).
* 4-Phospho-L-aspartate => L-Aspartate 4-semialdehyde. L-Aspartate 4-semialdehyde + Orthophosphate + NADP+ <=> 4-Phospho-L-aspartate + NADPH + H+ (R02291, EC 1.2.1.11). Catalysed by aspartate-semialdehyde dehydrogenase: asd (GDI1407).
* Links 2-Oxoglutarate + L-Phenylalanine and L-Glutamate + Phenylpyruvate. L-Phenylalanine + 2-Oxoglutarate <=> Phenylpyruvate + L-Glutamate (R00694, EC 2.6.1.1). Catalysed by aspartate aminotransferase: GDI3125, aatA (GDI3126).
* Links 2-Oxoglutarate + L-Tyrosine and L-Glutamate + 3-(4-Hydroxyphenyl)pyruvate. L-Tyrosine + 2-Oxoglutarate <=> 3-(4-Hydroxyphenyl)pyruvate + L-Glutamate (R00734, EC 2.6.1.1). Catalysed by aspartate aminotransferase: GDI3125, aatA.
* 2-Oxoglutarate => Succinyl-CoA. 2-Oxoglutarate + CoA + NAD+ <=> Succinyl-CoA + CO2 + NADH + H+ (R08549, EC 1.2.1.105). Catalysed by 2-oxoglutarate dehydrogenase E1 component: sucA (GDI1416); dihydrolipoyl dehydrogenase: sucC (GDI1418), lpdA (GDI1942); 2-oxoglutarate dehydrogenase E2 component (dihydrolipoamide succinyltransferase): sucB (GDI1417).
* 2-Oxoadipate => Glutaryl-CoA. 2-Oxoadipate + CoA + NAD+ <=> Glutaryl-CoA + CO2 + NADH + H+ (R01933, EC 1.2.1.-). Catalysed by dihydrolipoyl dehydrogenase: sucC, lpdA; 2-oxoglutarate dehydrogenase E2 component (dihydrolipoamide succinyltransferase): sucB.
* Pyruvate => Acetyl-CoA. Pyruvate + CoA + NAD+ <=> Acetyl-CoA + CO2 + NADH + H+ (R00209, EC 1.2.1.104). Catalysed by pyruvate dehydrogenase E1 component subunit alpha: phdA (GDI1939); pyruvate dehydrogenase E1 component subunit beta: pdhB (GDI1940); dihydrolipoyl dehydrogenase: sucC, lpdA; pyruvate dehydrogenase E2 component (dihydrolipoyllysine-residue acetyltransferase): GDI1720, pdhC (GDI1941).
* 3-Methyl-2-oxobutanoic acid => 2-Methylpropanoyl-CoA. 3-Methyl-2-oxobutanoic acid + CoA + NAD+ <=> 2-Methylpropanoyl-CoA + CO2 + NADH + H+ (R01210, EC 1.2.1.25). Catalysed by dihydrolipoyl dehydrogenase: sucC, lpdA.
* 2-Oxobutanoate <=> (S)-2-Aminobutanoate. (S)-2-Aminobutanoate + 2-Oxoglutarate <=> 2-Oxobutanoate + L-Glutamate (R10991, EC 2.6.1.42). Catalysed by branched-chain amino acid aminotransferase: ilvE.
* (S)-3-Methyl-2-oxopentanoic acid => (S)-2-Methylbutanoyl-CoA. (S)-3-Methyl-2-oxopentanoic acid + CoA + NAD+ <=> (S)-2-Methylbutanoyl-CoA + CO2 + NADH + H+ (R03171, EC 1.2.1.25). Catalysed by dihydrolipoyl dehydrogenase: sucC, lpdA.
* Oxaloacetate <=> L-Aspartate. L-Aspartate + 2-Oxoglutarate <=> Oxaloacetate + L-Glutamate (R00355, EC 2.6.1.1). Catalysed by aspartate aminotransferase: GDI3125, aatA.
* alpha-Isopropylmalate => (2R,3S)-3-Isopropylmalate. (2R,3S)-3-Isopropylmalate <=> alpha-Isopropylmalate (R10170, EC 4.2.1.33). Catalysed by 3-isopropylmalate/(R)-2-methylmalate dehydratase large subunit: leuC; 3-isopropylmalate/(R)-2-methylmalate dehydratase small subunit: leuD.
* (2R,3S)-3-Isopropylmalate => 4-Methyl-2-oxopentanoate. (2R,3S)-3-Isopropylmalate + NAD+ <=> 4-Methyl-2-oxopentanoate + CO2 + NADH + H+ (R10052, EC 1.1.1.85). Catalysed by 3-isopropylmalate dehydrogenase: leuB.
* 4-Methyl-2-oxopentanoate <=> L-Leucine. L-Leucine + 2-Oxoglutarate <=> 4-Methyl-2-oxopentanoate + L-Glutamate (R01090, EC 2.6.1.42). Catalysed by branched-chain amino acid aminotransferase: ilvE.
* 4-Methyl-2-oxopentanoate => 3-Methylbutanoyl-CoA. 4-Methyl-2-oxopentanoate + CoA + NAD+ <=> 3-Methylbutanoyl-CoA + CO2 + NADH + H+ (R01651, EC 1.2.1.25). Catalysed by dihydrolipoyl dehydrogenase: sucC, lpdA.
* 2-(2'-Methylthio)ethylmalic acid <=> 3-(2'-Methylthio)ethylmalic acid (R08620, EC 4.2.1.170). Catalysed by 3-isopropylmalate/(R)-2-methylmalate dehydratase large subunit: leuC.
* Links 2-Oxo-5-methylthiopentanoic acid and Homomethionine. 2-Oxo-5-methylthiopentanoic acid + L-Amino acid <=> Homomethionine + 2-Oxo acid (R08622, EC 2.6.1.-). Catalysed by branched-chain amino acid aminotransferase: ilvE.
* 2-(3'-Methylthio)propylmalic acid <=> 3-(3'-Methylthio)propylmalic acid (R08624, EC 4.2.1.170). Catalysed by 3-isopropylmalate/(R)-2-methylmalate dehydratase large subunit: leuC.
* Links 2-Oxo-6-methylthiohexanoic acid and Dihomomethionine. 2-Oxo-6-methylthiohexanoic acid + L-Amino acid <=> Dihomomethionine + 2-Oxo acid (R08626, EC 2.6.1.-). Catalysed by branched-chain amino acid aminotransferase: ilvE.
* 2-(4'-Methylthio)butylmalic acid <=> 3-(4'-Methylthio)butylmalic acid (R08628, EC 4.2.1.170). Catalysed by 3-isopropylmalate/(R)-2-methylmalate dehydratase large subunit: leuC.
* 2-(5'-Methylthio)pentylmalic acid <=> 3-(5'-Methylthio)pentylmalic acid (R08634, EC 4.2.1.170). Catalysed by 3-isopropylmalate/(R)-2-methylmalate dehydratase large subunit: leuC.
* 2-(6'-Methylthio)hexylmalic acid <=> 3-(6'-Methylthio)hexylmalic acid (R08641, EC 4.2.1.170). Catalysed by 3-isopropylmalate/(R)-2-methylmalate dehydratase large subunit: leuC.
* 2-(7'-Methylthio)heptylmalic acid <=> 3-(7'-Methylthio)heptylmalic acid (R08645, EC 4.2.1.170). Catalysed by 3-isopropylmalate/(R)-2-methylmalate dehydratase large subunit: leuC.

Modules complete in this genome
* Valine/isoleucine biosynthesis, pyruvate => valine / 2-oxobutanoate => isoleucine (M00019)
* Ornithine biosynthesis, glutamate => ornithine (M00028)
* Citrate cycle, first carbon oxidation, oxaloacetate => 2-oxoglutarate (M00010)
* Citrate cycle, second carbon oxidation, 2-oxoglutarate => oxaloacetate (M00011)
* Leucine biosynthesis, 2-oxoisovalerate => 2-oxoisocaproate (M00432)
* Pyruvate oxidation, pyruvate => acetyl-CoA (M00307)
